Glycerophospholipid metabolism in Staphylococcus aureus M1481 (part 2 of 2)
Subsystem of AGORA2 Staphylococcus aureus M1481, a genome-scale metabolic model of Staphylococcus aureus M1481, version 2.01. It holds 160 reactions and 22 genes.

82. isotetradecanoyl-CDPdiacylglycerolsn-glycerol-3-phosphate 3-phosphatidyltransferase (PGSAI14), EC 2.7.8.5
   CDP-1,2-diisotetradecanoylglycerol (12-methyl-tridecanoyl, iso-C14) + Glycerol 3-phosphate -> CMP + H+ + Phosphatidylglycerophosphate (12-methyltridecanoyl, iso-C14)  (cytosol)
   Genes: UEA_RS07670
   MetaNetX MNXR28718

83. isopentadecanoyl-glycerol-3-phosphate O-acyltransferase (G3PATI15), EC 2.3.1.15
   Glycerol 3-phosphate + H+ + fa3coa,Iso-C15:0 CoA Isopentadecanoyl-CoA -> 1-isopentadecanoyl-sn-glycerol 3-phosphate (13-methyl-tetradecanoyl, iso-C15) + CoA  (cytosol)
   Genes: UEA_RS07395 and UEA_RS08020
   MetaNetX MNXR28665

84. isopentadecanoyl-1-acylglycerol-3-phosphate O-acyltransferase (ACOAAGPATI15), EC 2.3.1.51
   1-isopentadecanoyl-sn-glycerol 3-phosphate (13-methyl-tetradecanoyl, iso-C15) + fa3coa,Iso-C15:0 CoA Isopentadecanoyl-CoA -> CoA + H+ + 1,2-diisopentadecanoyl-sn-glycerol 3-phosphate (13-methyl-tetradecanoyl, iso-C15)  (cytosol)
   Genes: UEA_RS09825
   MetaNetX MNXR28674

85. isopentadecanoyl-phosphatidate cytidylyltransferase (DASYNI15), EC 2.7.7.41
   CTP + H+ + 1,2-diisopentadecanoyl-sn-glycerol 3-phosphate (13-methyl-tetradecanoyl, iso-C15) -> CDP-1,2-diisopentadecanoylglycerol (13-methyl-tetradecanoyl, iso-C15) + Diphosphate  (cytosol)
   Genes: UEA_RS07560
   MetaNetX MNXR80504

86. isopentadecanoyl-CDPdiacylglycerolsn-glycerol-3-phosphate 3-phosphatidyltransferase (PGSAI15), EC 2.7.8.5
   CDP-1,2-diisopentadecanoylglycerol (13-methyl-tetradecanoyl, iso-C15) + Glycerol 3-phosphate -> CMP + H+ + Phosphatidylglycerophosphate (13-methyltetradecanoyl, iso-C15)  (cytosol)
   Genes: UEA_RS07670
   MetaNetX MNXR28719

87. isohexadecanoyl-glycerol-3-phosphate O-acyltransferase (G3PATI16), EC 2.3.1.15
   Glycerol 3-phosphate + H+ + fa6coa,Iso-C16:0 CoA Isohexadecanoyl-CoA -> 1-isohexadecanoyl-sn-glycerol 3-phosphate (14-methyl-pentadecanoyl, iso-C16) + CoA  (cytosol)
   Genes: UEA_RS07395 and UEA_RS08020
   MetaNetX MNXR28667

88. isohexadecanoyl-1-acylglycerol-3-phosphate O-acyltransferase (ACOAAGPATI16), EC 2.3.1.51
   1-isohexadecanoyl-sn-glycerol 3-phosphate (14-methyl-pentadecanoyl, iso-C16) + fa6coa,Iso-C16:0 CoA Isohexadecanoyl-CoA -> CoA + H+ + 1,2-diisohexadecanoyl-sn-glycerol 3-phosphate (14-methyl-pentadecanoyl, iso-C16)  (cytosol)
   Genes: UEA_RS09825
   MetaNetX MNXR28676

89. isohexadecanoyl-phosphatidate cytidylyltransferase (DASYNI16), EC 2.7.7.41
   CTP + H+ + 1,2-diisohexadecanoyl-sn-glycerol 3-phosphate (14-methyl-pentadecanoyl, iso-C16) -> CDP-1,2-diisohexadecanoylglycerol (14-methyl-pentadecanoyl, iso-C16) + Diphosphate  (cytosol)
   Genes: UEA_RS07560
   MetaNetX MNXR80506

90. isohexadecanoyl-CDPdiacylglycerolsn-glycerol-3-phosphate 3-phosphatidyltransferase (PGSAI16), EC 2.7.8.5
   CDP-1,2-diisohexadecanoylglycerol (14-methyl-pentadecanoyl, iso-C16) + Glycerol 3-phosphate -> CMP + H+ + Phosphatidylglycerophosphate (14-methylpentadecanoyl, iso-C16)  (cytosol)
   Genes: UEA_RS07670
   MetaNetX MNXR28721

91. isoheptadecanoyl-glycerol-3-phosphate O-acyltransferase (G3PATI17), EC 2.3.1.15
   Glycerol 3-phosphate + fa11coa, Iso-C17:0 CoA Isoheptadecanoyl-CoA -> 1-isoheptadecanoyl-sn-glycerol 3-phosphate (15-methyl-hexadecanoyl, iso-C17) + CoA  (cytosol)
   Genes: UEA_RS07395 and UEA_RS08020
   MetaNetX MNXR28662

92. isoheptadecanoyl-1-acylglycerol-3-phosphate O-acyltransferase (ACOAAGPATI17), EC 2.3.1.51
   1-isoheptadecanoyl-sn-glycerol 3-phosphate (15-methyl-hexadecanoyl, iso-C17) + fa11coa, Iso-C17:0 CoA Isoheptadecanoyl-CoA -> CoA + 1,2-diisoheptadecanoyl-sn-glycerol 3-phosphate (15-methyl-hexadecanoyl, iso-C17)  (cytosol)
   Genes: UEA_RS09825
   MetaNetX MNXR28672

93. isoheptadecanoyl-phosphatidate cytidylyltransferase (DASYNI17), EC 2.7.7.41
   CTP + H+ + 1,2-diisoheptadecanoyl-sn-glycerol 3-phosphate (15-methyl-hexadecanoyl, iso-C17) -> CDP-1,2-diisoheptadecanoylglycerol (15-methyl-hexadecanoyl, iso-C17) + Diphosphate  (cytosol)
   Genes: UEA_RS07560
   MetaNetX MNXR80501

94. isoheptadecanoyl-CDPdiacylglycerolsn-glycerol-3-phosphate 3-phosphatidyltransferase (PGSAI17), EC 2.7.8.5
   CDP-1,2-diisoheptadecanoylglycerol (15-methyl-hexadecanoyl, iso-C17) + Glycerol 3-phosphate -> CMP + H+ + Phosphatidylglycerophosphate (15-methyl-hexadecanoyl, iso-C17)  (cytosol)
   Genes: UEA_RS07670
   MetaNetX MNXR28716

95. isoheptadecanoyl-Phosphatidylglycerophosphate phosphohydrolase (PGPPI17), EC 3.1.3.27
   H2O + Phosphatidylglycerophosphate (15-methyl-hexadecanoyl, iso-C17) -> Phosphatidylglycerol (15-methyl-hexadecanoyl, iso-C17) + phosphate  (cytosol)
   MetaNetX MNXR28722

96. isoheptadecanoyl-CDPdiacylglycerol-serine O-phosphatidyltransferase (PSSAI17), EC 2.7.8.8
   CDP-1,2-diisoheptadecanoylglycerol (15-methyl-hexadecanoyl, iso-C17) + L-serine -> CMP + H+ + Phosphatidylserine (15-methyl-hexadecanoyl, iso-C17)  (cytosol)
   MetaNetX MNXR28683

97. isoheptadecanoyl-phosphatidylserine decarboxylase (PSDI17), EC 4.1.1.65
   H+ + Phosphatidylserine (15-methyl-hexadecanoyl, iso-C17) -> CO2 + Phosphatidylethanolamine (15-methyl-hexadecanoyl, iso-C17)  (cytosol)
   MetaNetX MNXR28689

98. isoheptadecanoyl-phosphatidic acid phosphatase (PAI17P), EC 3.1.3.4
   H2O + 1,2-diisoheptadecanoyl-sn-glycerol 3-phosphate (15-methyl-hexadecanoyl, iso-C17) -> 1,2-Diisoheptadecanoyl-sn-glycerol + phosphate  (cytosol)
   MetaNetX MNXR28695

99. isoheptadecanoyl-Diacylglycerol kinase (IHDGK), EC 2.7.1.107
   1,2-Diisoheptadecanoyl-sn-glycerol + ATP -> ADP + H+ + 1,2-diisoheptadecanoyl-sn-glycerol 3-phosphate (15-methyl-hexadecanoyl, iso-C17)  (cytosol)
   Genes: UEA_RS09065
   MetaNetX MNXR28710

100. glycerol-3-phosphate cytidylyltransferase (G3PCT), EC 2.7.7.39
   CTP + Glycerol 3-phosphate + H+ -> CDPglycerol + Diphosphate  (cytosol)
   Genes: UEA_RS04725
   MetaNetX MNXR99874

101. Glycerol-3-Phosphate Dehydrogenase (NAD) (G3PD1), EC 1.1.1.94
   Glycerol 3-phosphate + NAD+ <-> Dihydroxyacetone phosphate + H+ + NADH  (cytosol)
   Genes: UEA_RS08600
   MetaNetX MNXR2438

102. Alkaline Phosphatase (ALKP), EC 3.1.3.1
   Dihydroxyacetone phosphate + H2O -> glycerone + phosphate  (cytosol)
   Genes: UEA_RS14580
   MetaNetX MNXR662

103. glycerol-3-phosphate dehydrogenase (NADP) (G3PD2), EC 1.1.1.94
   Glycerol 3-phosphate + NADP+ -> Dihydroxyacetone phosphate + H+ + NADPH  (cytosol)
   Genes: UEA_RS08600
   Rhea 11099; KEGG R00844; MetaNetX MNXR99877

104. glycerol-3-phosphate dehydrogenase (ubiquinone-8) (G3PD5), EC 1.1.99.5
   Glycerol 3-phosphate + Ubiquinone-8 -> Dihydroxyacetone phosphate + Ubiquinol-8  (cytosol)
   Genes: UEA_RS07755
   MetaNetX MNXR69074

105. glycerol-3-phosphate dehydrogenase (menaquinone-8) (G3PD6), EC 1.1.99.5
   Glycerol 3-phosphate + Menaquinone 8 -> Dihydroxyacetone phosphate + Menaquinol 8  (cytosol)
   Genes: UEA_RS07755
   MetaNetX MNXR26706

106. glycerol-3-phosphate dehydrogenase (demethylmenaquinone-8) (G3PD7), EC 1.1.99.5
   2-Demethylmenaquinone 8 + Glycerol 3-phosphate -> 2-Demethylmenaquinol 8 + Dihydroxyacetone phosphate  (cytosol)
   Genes: UEA_RS07755
   MetaNetX MNXR69075

107. glycerol 3 phosphate dehydrogenase FAD irreversible (G3PD8i)
   FAD + Glycerol 3-phosphate -> Dihydroxyacetone phosphate + FADH2  (cytosol)
   Genes: UEA_RS07755

108. Phosphatidylserine syntase (n-C18:0) (PSSA180), EC 2.7.8.8
   CDP-1,2-dioctadecanoylglycerol + L-serine -> CMP + H+ + phosphatidylserine (dioctadecanoyl, n-C18:0)  (cytosol)
   MetaNetX MNXR69817

109. Phosphatidylserine decarboxylase (n-C18:0) (PSD180), EC 4.1.1.65
   H+ + phosphatidylserine (dioctadecanoyl, n-C18:0) -> CO2 + phosphatidylethanolamine (dioctadecanoyl, n-C18:0)  (cytosol)
   MetaNetX MNXR69806

110. anteisopentadecanoyl-UDP-glucosyltransferase (monoglucosyl) (AIPDUDPMG)
   1,2-Dianteisopentadecanoyl-sn-glycerol + UDPglucose <-> H+ + Monoglucosyl-1,2 dianteisopentadecanoylglycerol + UDP  (cytosol)
   Genes: UEA_RS06345
   MetaNetX MNXR80532

111. anteisopentadecanoyl-UDP-glucosyltransferase (diglucosyl) (AIPDUDPG)
   Monoglucosyl-1,2 dianteisopentadecanoylglycerol + UDPglucose <-> Diglucosyl-1,2 dianteisopentadecanoylglycerol + H+ + UDP  (cytosol)
   Genes: UEA_RS06345
   MetaNetX MNXR80523

112. 6-carboxyhexanoate-CoA ligase (CHCOAL), EC 6.2.1.14
   ATP + CoA + Pimelate -> AMP + Pimeloyl-CoA + Diphosphate  (cytosol)
   MetaNetX MNXR1141

113. diacylglycerol kinase (n-C12:0) (DAGK120), EC 2.7.1.107
   1,2-Diacyl-sn-glycerol (didodecanoyl, n-C12:0) + ATP -> ADP + H+ + 1,2-didodecanoyl-sn-glycerol 3-phosphate  (cytosol)
   Genes: UEA_RS09065
   MetaNetX MNXR94179

114. diacylglycerol kinase (n-C14:0) (DAGK140), EC 2.7.1.107
   1,2-Diacyl-sn-glycerol (ditetradecanoyl, n-C14:0) + ATP -> ADP + H+ + 1,2-ditetradecanoyl-sn-glycerol 3-phosphate  (cytosol)
   Genes: UEA_RS09065
   MetaNetX MNXR94180

115. diacylglycerol kinase (n-C14:1) (DAGK141), EC 2.7.1.107
   1,2-Diacyl-sn-glycerol (ditetradec-7-enoyl, n-C14:1) + ATP -> ADP + H+ + 1,2-ditetradec-7-enoyl-sn-glycerol 3-phosphate  (cytosol)
   Genes: UEA_RS09065
   MetaNetX MNXR94181

116. diacylglycerol kinase (n-C16:0) (DAGK160), EC 2.7.1.107
   1,2-Diacyl-sn-glycerol (dihexadecanoyl, n-C16:0) + ATP -> ADP + H+ + 1,2-dihexadecanoyl-sn-glycerol 3-phosphate  (cytosol)
   Genes: UEA_RS09065
   MetaNetX MNXR82117

117. diacylglycerol kinase (n-C16:1) (DAGK161), EC 2.7.1.107
   1,2-Diacyl-sn-glycerol (dihexadec-9-enoyl, n-C16:1) + ATP -> ADP + H+ + 1,2-dihexadec-9-enoyl-sn-glycerol 3-phosphate  (cytosol)
   Genes: UEA_RS09065
   MetaNetX MNXR94182

118. diacylglycerol kinase (n-C18:1) (DAGK181), EC 2.7.1.107
   1,2-Diacyl-sn-glycerol (dioctadec-11-enoyl, n-C18:1) + ATP -> ADP + H+ + 1,2-dioctadec-11-enoyl-sn-glycerol 3-phosphate  (cytosol)
   Genes: UEA_RS09065
   MetaNetX MNXR94184

119. Glycerophosphodiester Phosphodiesterase (Glycerophosphocholine) (GPDDA1), EC 3.1.4.2, 3.1.4.46
   sn-Glycero-3-phosphocholine + H2O -> Choline + Glycerol 3-phosphate + H+  (cytosol)
   Genes: (UEA_RS06850 or UEA_RS15180) or (UEA_RS16075 or UEA_RS06065 or UEA_RS09795)
   Rhea 16064; KEGG R01030; MetaNetX MNXR100410

120. anteisopentadecanoyl-Diacylglycerol kinase (IAPDGK), EC 2.7.1.107
   1,2-Dianteisopentadecanoyl-sn-glycerol + ATP -> ADP + H+ + 1,2-dianteisopentadecanoyl-sn-glycerol 3-phosphate (12-methyl-tetradecanoyl, anteiso-C15)  (cytosol)
   Genes: UEA_RS09065
   MetaNetX MNXR28714

121. isohexadecanoyl-Diacylglycerol kinase (IHXDGK), EC 2.7.1.107
   1,2-Diisohexadecanoyl-sn-glycerol + ATP -> ADP + H+ + 1,2-diisohexadecanoyl-sn-glycerol 3-phosphate (14-methyl-pentadecanoyl, iso-C16)  (cytosol)
   Genes: UEA_RS09065
   MetaNetX MNXR28715

122. isopentadecanoyl-Diacylglycerol kinase (IPDGK), EC 2.7.1.107
   1,2-Diisopentadecanoyl-sn-glycerol + ATP -> ADP + H+ + 1,2-diisopentadecanoyl-sn-glycerol 3-phosphate (13-methyl-tetradecanoyl, iso-C15)  (cytosol)
   Genes: UEA_RS09065
   MetaNetX MNXR28713

123. isotetradecanoyl-Diacylglycerol kinase (ITDGK), EC 2.7.1.107
   1,2-Diisotetradecanoyl-sn-glycerol + ATP -> ADP + H+ + 1,2-diisotetradecanoyl-sn-glycerol 3-phosphate (12-methyl-tridecanoyl, iso-C14)  (cytosol)
   Genes: UEA_RS09065
   MetaNetX MNXR28712

124. Lysophospholipase L1 (2-acylglycerophosphoethanolamine, n-C12:0) (LPLIPAL1E120), EC 3.1.1.5
   1-Acyl-sn-glycero-3-phosphoethanolamine (n-C12:0) + H2O -> laurate + sn-Glycero-3-phosphoethanolamine + H+  (cytosol)
   Genes: UEA_RS10000 or UEA_RS07760
   MetaNetX MNXR94194

125. Glycerophosphodiester phosphodiesterase (Glycerophosphoethanolamine) (GPDDA2), EC 3.1.4.46
   sn-Glycero-3-phosphoethanolamine + H2O -> Ethanolamine + Glycerol 3-phosphate + H+  (cytosol)
   Genes: (UEA_RS15180 or UEA_RS06850) or (UEA_RS09795 or UEA_RS06065 or UEA_RS16075)
   MetaNetX MNXR2803

126. Lysophospholipase L1 (2-acylglycerophosphoethanolamine, n-C14:0) (LPLIPAL1E140), EC 3.1.1.5
   1-Acyl-sn-glycero-3-phosphoethanolamine (n-C14:0) + H2O -> sn-Glycero-3-phosphoethanolamine + H+ + tetradecanoate (n-C14:0)  (cytosol)
   Genes: UEA_RS07760 or UEA_RS10000
   MetaNetX MNXR3277

127. Lysophospholipase L1 (2-acylglycerophosphoethanolamine, n-C14:1) (LPLIPAL1E141), EC 3.1.1.5
   1-Acyl-sn-glycero-3-phosphoethanolamine (n-C14:1) + H2O -> sn-Glycero-3-phosphoethanolamine + H+ + tetradecenoate (n-C14:1)  (cytosol)
   Genes: UEA_RS10000 or UEA_RS07760
   MetaNetX MNXR94195

128. Lysophospholipase L1 (2-acylglycerophosphoethanolamine, n-C16:0) (LPLIPAL1E160), EC 3.1.1.5
   1-Acyl-sn-glycero-3-phosphoethanolamine (n-C16:0) + H2O -> sn-Glycero-3-phosphoethanolamine + H+ + Hexadecanoate (n-C16:0)  (cytosol)
   Genes: UEA_RS10000 or UEA_RS07760
   MetaNetX MNXR3279

129. Lysophospholipase L1 (2-acylglycerophosphoethanolamine, n-C16:1) (LPLIPAL1E161), EC 3.1.1.5
   1-Acyl-sn-glycero-3-phosphoethanolamine (n-C16:1) + H2O -> sn-Glycero-3-phosphoethanolamine + H+ + Hexadecenoate (n-C16:1)  (cytosol)
   Genes: UEA_RS10000 or UEA_RS07760
   MetaNetX MNXR94196

130. Lysophospholipase L1 (2-acylglycerophosphoethanolamine, n-C18:0) (LPLIPAL1E180), EC 3.1.1.5
   1-Acyl-sn-glycero-3-phosphoethanolamine (n-C18:0) + H2O -> sn-Glycero-3-phosphoethanolamine + H+ + octadecanoate (n-C18:0)  (cytosol)
   Genes: UEA_RS07760 or UEA_RS10000
   MetaNetX MNXR80382

131. Lysophospholipase L1 (2-acylglycerophosphoethanolamine, n-C18:1) (LPLIPAL1E181), EC 3.1.1.5
   1-Acyl-sn-glycero-3-phosphoethanolamine (n-C18:1) + H2O -> sn-Glycero-3-phosphoethanolamine + H+ + octadecenoate (n-C18:1)  (cytosol)
   Genes: UEA_RS10000 or UEA_RS07760
   MetaNetX MNXR80383

132. Lysophospholipase L1 (2-acylglycerophosphoglycerol, n-C12:0) (LPLIPAL1G120), EC 3.1.1.5
   1-Acyl-sn-glycero-3-phosphoglycerol (n-C12:0) + H2O -> laurate + Glycerophosphoglycerol + H+  (cytosol)
   Genes: UEA_RS10000 or UEA_RS07760
   MetaNetX MNXR94197

133. Glycerophosphodiester phosphodiesterase (Glycerophosphoglycerol) (GPDDA4), EC 3.1.4.46
   Glycerophosphoglycerol + H2O -> Glycerol 3-phosphate + Glycerol + H+  (cytosol)
   Genes: (UEA_RS06850 or UEA_RS15180) or (UEA_RS09795 or UEA_RS06065 or UEA_RS16075)
   MetaNetX MNXR69183

134. Lysophospholipase L1 (2-acylglycerophosphoglycerol, n-C14:0) (LPLIPAL1G140), EC 3.1.1.5
   1-Acyl-sn-glycero-3-phosphoglycerol (n-C14:0) + H2O -> Glycerophosphoglycerol + H+ + tetradecanoate (n-C14:0)  (cytosol)
   Genes: UEA_RS07760 or UEA_RS10000
   MetaNetX MNXR94198

135. Lysophospholipase L1 (2-acylglycerophosphoglycerol, n-C14:1) (LPLIPAL1G141), EC 3.1.1.5
   1-Acyl-sn-glycero-3-phosphoglycerol (n-C14:1) + H2O -> Glycerophosphoglycerol + H+ + tetradecenoate (n-C14:1)  (cytosol)
   Genes: UEA_RS10000 or UEA_RS07760
   MetaNetX MNXR94199

136. Lysophospholipase L1 (2-acylglycerophosphoglycerol, n-C16:0) (LPLIPAL1G160), EC 3.1.1.5
   1-Acyl-sn-glycero-3-phosphoglycerol (n-C16:0) + H2O -> Glycerophosphoglycerol + H+ + Hexadecanoate (n-C16:0)  (cytosol)
   Genes: UEA_RS10000 or UEA_RS07760
   MetaNetX MNXR94200

137. Lysophospholipase L1 (2-acylglycerophosphoglycerol, n-C16:1) (LPLIPAL1G161), EC 3.1.1.5
   1-Acyl-sn-glycero-3-phosphoglycerol (n-C16:1) + H2O -> Glycerophosphoglycerol + H+ + Hexadecenoate (n-C16:1)  (cytosol)
   Genes: UEA_RS10000 or UEA_RS07760
   MetaNetX MNXR94201

138. Lysophospholipase L1 (2-acylglycerophosphoglycerol, n-C18:0) (LPLIPAL1G180), EC 3.1.1.5
   1-Acyl-sn-glycero-3-phosphoglycerol (n-C18:0) + H2O -> Glycerophosphoglycerol + H+ + octadecanoate (n-C18:0)  (cytosol)
   Genes: UEA_RS07760 or UEA_RS10000
   MetaNetX MNXR94202

139. Lysophospholipase L1 (2-acylglycerophosphoglycerol, n-C18:1) (LPLIPAL1G181), EC 3.1.1.5
   1-Acyl-sn-glycero-3-phosphoglycerol (n-C18:1) + H2O -> Glycerophosphoglycerol + H+ + octadecenoate (n-C18:1)  (cytosol)
   Genes: UEA_RS10000 or UEA_RS07760
   MetaNetX MNXR69346

140. Lysophospholipase L2 (2-acylglycerophosphotidate, n-C12:0) (LPLIPAL2A120), EC 3.1.1.5
   2-dodecanoyl-sn-glycerol 3-phosphate + H2O -> laurate + Glycerol 3-phosphate + 2 H+  (cytosol)
   Genes: UEA_RS10000 or UEA_RS07760
   MetaNetX MNXR69347

141. Lysophospholipase L2 (2-acylglycerophosphotidate, n-C14:0) (LPLIPAL2A140), EC 3.1.1.5
   2-tetradecanoyl-sn-glycerol 3-phosphate + H2O -> Glycerol 3-phosphate + 2 H+ + tetradecanoate (n-C14:0)  (cytosol)
   Genes: UEA_RS07760 or UEA_RS10000
   MetaNetX MNXR69348

142. Lysophospholipase L2 (2-acylglycerophosphotidate, n-C14:1) (LPLIPAL2A141), EC 3.1.1.5
   2-tetradec-7-enoyl-sn-glycerol 3-phosphate + H2O -> Glycerol 3-phosphate + 2 H+ + tetradecenoate (n-C14:1)  (cytosol)
   Genes: UEA_RS07760 or UEA_RS10000
   MetaNetX MNXR69349

143. Lysophospholipase L2 (2-acylglycerophosphotidate, n-C16:0) (LPLIPAL2A160), EC 3.1.1.5
   2-hexadecanoyl-sn-glycerol 3-phosphate + H2O -> Glycerol 3-phosphate + 2 H+ + Hexadecanoate (n-C16:0)  (cytosol)
   Genes: UEA_RS07760 or UEA_RS10000
   MetaNetX MNXR83224

144. Lysophospholipase L2 (2-acylglycerophosphotidate, n-C16:1) (LPLIPAL2A161), EC 3.1.1.5
   2-hexadec-9-enoyl-sn-glycerol 3-phosphate + H2O -> Glycerol 3-phosphate + 2 H+ + Hexadecenoate (n-C16:1)  (cytosol)
   Genes: UEA_RS10000 or UEA_RS07760
   MetaNetX MNXR80385

145. Lysophospholipase L2 (2-acylglycerophosphotidate, n-C18:0) (LPLIPAL2A180), EC 3.1.1.5
   2-octadecanoyl-sn-glycerol 3-phosphate + H2O -> Glycerol 3-phosphate + 2 H+ + octadecanoate (n-C18:0)  (cytosol)
   Genes: UEA_RS10000 or UEA_RS07760
   MetaNetX MNXR83225

146. Lysophospholipase L2 (2-acylglycerophosphotidate, n-C18:1) (LPLIPAL2A181), EC 3.1.1.5
   2-octadec-11-enoyl-sn-glycerol 3-phosphate + H2O -> Glycerol 3-phosphate + 2 H+ + octadecenoate (n-C18:1)  (cytosol)
   Genes: UEA_RS10000 or UEA_RS07760
   MetaNetX MNXR69352

147. Lysophospholipase L2 (2-acylglycerophosphoethanolamine, n-C12:0) (LPLIPAL2E120), EC 3.1.1.5
   2-Acyl-sn-glycero-3-phosphoethanolamine (n-C12:0) + H2O -> laurate + sn-Glycero-3-phosphoethanolamine + H+  (cytosol)
   Genes: UEA_RS07760 or UEA_RS10000
   MetaNetX MNXR94217

148. Lysophospholipase L2 (2-acylglycerophosphoethanolamine, n-C14:0) (LPLIPAL2E140), EC 3.1.1.5
   2-Acyl-sn-glycero-3-phosphoethanolamine (n-C14:0) + H2O -> sn-Glycero-3-phosphoethanolamine + H+ + tetradecanoate (n-C14:0)  (cytosol)
   Genes: UEA_RS07760 or UEA_RS10000
   MetaNetX MNXR3312

149. Lysophospholipase L2 (2-acylglycerophosphoethanolamine, n-C14:1) (LPLIPAL2E141), EC 3.1.1.5
   2-Acyl-sn-glycero-3-phosphoethanolamine (n-C14:1) + H2O -> sn-Glycero-3-phosphoethanolamine + H+ + tetradecenoate (n-C14:1)  (cytosol)
   Genes: UEA_RS07760 or UEA_RS10000
   MetaNetX MNXR94218

150. Lysophospholipase L2 (2-acylglycerophosphoethanolamine, n-C16:0) (LPLIPAL2E160), EC 3.1.1.5
   2-Acyl-sn-glycero-3-phosphoethanolamine (n-C16:0) + H2O -> sn-Glycero-3-phosphoethanolamine + H+ + Hexadecanoate (n-C16:0)  (cytosol)
   Genes: UEA_RS07760 or UEA_RS10000
   MetaNetX MNXR69370

151. Lysophospholipase L2 (2-acylglycerophosphoethanolamine, n-C16:1) (LPLIPAL2E161), EC 3.1.1.5
   2-Acyl-sn-glycero-3-phosphoethanolamine (n-C16:1) + H2O -> sn-Glycero-3-phosphoethanolamine + H+ + Hexadecenoate (n-C16:1)  (cytosol)
   Genes: UEA_RS10000 or UEA_RS07760
   MetaNetX MNXR94219

152. Lysophospholipase L2 (2-acylglycerophosphoethanolamine, n-C18:0) (LPLIPAL2E180), EC 3.1.1.5
   2-Acyl-sn-glycero-3-phosphoethanolamine (n-C18:0) + H2O -> sn-Glycero-3-phosphoethanolamine + H+ + octadecanoate (n-C18:0)  (cytosol)
   Genes: UEA_RS10000 or UEA_RS07760
   MetaNetX MNXR69371

153. Lysophospholipase L2 (2-acylglycerophosphoethanolamine, n-C18:1) (LPLIPAL2E181), EC 3.1.1.5
   2-Acyl-sn-glycero-3-phosphoethanolamine (n-C18:1) + H2O -> sn-Glycero-3-phosphoethanolamine + H+ + octadecenoate (n-C18:1)  (cytosol)
   Genes: UEA_RS07760 or UEA_RS10000
   MetaNetX MNXR94220

154. Lysophospholipase L2 (2-acylglycerophosphoglycerol, n-C12:0) (LPLIPAL2G120), EC 3.1.1.5
   2-Acyl-sn-glycero-3-phosphoglycerol (n-C12:0) + H2O -> laurate + Glycerophosphoglycerol + H+  (cytosol)
   Genes: UEA_RS07760 or UEA_RS10000
   MetaNetX MNXR94221

155. Lysophospholipase L2 (2-acylglycerophosphoglycerol, n-C14:0) (LPLIPAL2G140), EC 3.1.1.5
   2-Acyl-sn-glycero-3-phosphoglycerol (n-C14:0) + H2O -> Glycerophosphoglycerol + H+ + tetradecanoate (n-C14:0)  (cytosol)
   Genes: UEA_RS10000 or UEA_RS07760
   MetaNetX MNXR94222

156. Lysophospholipase L2 (2-acylglycerophosphoglycerol, n-C14:1) (LPLIPAL2G141), EC 3.1.1.5
   2-Acyl-sn-glycero-3-phosphoglycerol (n-C14:1) + H2O -> Glycerophosphoglycerol + H+ + tetradecenoate (n-C14:1)  (cytosol)
   Genes: UEA_RS10000 or UEA_RS07760
   MetaNetX MNXR94223

157. Lysophospholipase L2 (2-acylglycerophosphoglycerol, n-C16:0) (LPLIPAL2G160), EC 3.1.1.5
   2-Acyl-sn-glycero-3-phosphoglycerol (n-C16:0) + H2O -> Glycerophosphoglycerol + H+ + Hexadecanoate (n-C16:0)  (cytosol)
   Genes: UEA_RS10000 or UEA_RS07760
   MetaNetX MNXR94224

158. Lysophospholipase L2 (2-acylglycerophosphoglycerol, n-C16:1) (LPLIPAL2G161), EC 3.1.1.5
   2-Acyl-sn-glycero-3-phosphoglycerol (n-C16:1) + H2O -> Glycerophosphoglycerol + H+ + Hexadecenoate (n-C16:1)  (cytosol)
   Genes: UEA_RS07760 or UEA_RS10000
   MetaNetX MNXR94225

159. Lysophospholipase L2 (2-acylglycerophosphoglycerol, n-C18:0) (LPLIPAL2G180), EC 3.1.1.5
   2-Acyl-sn-glycero-3-phosphoglycerol (n-C18:0) + H2O -> Glycerophosphoglycerol + H+ + octadecanoate (n-C18:0)  (cytosol)
   Genes: UEA_RS10000 or UEA_RS07760
   MetaNetX MNXR94226

160. Lysophospholipase L2 (2-acylglycerophosphoglycerol, n-C18:1) (LPLIPAL2G181), EC 3.1.1.5
   2-Acyl-sn-glycero-3-phosphoglycerol (n-C18:1) + H2O -> Glycerophosphoglycerol + H+ + octadecenoate (n-C18:1)  (cytosol)
   Genes: UEA_RS10000 or UEA_RS07760
   MetaNetX MNXR94227